Vitamin B6 metabolism in Enterococcus faecium HM1071
Subsystem of AGORA2 Enterococcus faecium HM1071, a genome-scale metabolic model of Enterococcus faecium HM1071, version 2.01. It holds 4 reactions and 5 genes.

1. Erythrose 4-phosphate dehydrogenase (E4PD), EC 1.2.1.72
   D-Erythrose 4-phosphate + H2O + NAD+ ⇌ 4-Phospho-D-erythronate + 2 H+ + NADH  (cytosol)
   Genes: 1157447.3.1188.peg or 1157447.3.1610.peg
   MetaNetX MNXR1822

2. Erythronate 4-phosphate (4per) dehydrogenase (PERD), EC 1.1.1.290
   4-Phospho-D-erythronate + NAD+ ⇌ H+ + NADH + 2-Oxo-3-hydroxy-4-phosphobutanoate  (cytosol)
   Genes: 1157447.3.1953_4.peg or 1157447.3.552_4.peg
   MetaNetX MNXR4160

3. Pyridoxine biosynthesis glutamine amidotransferase (PLPS), EC 2.4.2.-
   Glyceraldehyde 3-phosphate + L-glutamine + D-ribulose 5-phosphate(2-) → L-glutamate + 3 H2O + H+ + phosphate + Pyridoxal 5-phosphate  (cytosol)
   MetaNetX MNXR79873

4. Pyridoxal Kinase (PYDXK), EC 2.7.1.35
   ATP + Pyridoxal → ADP + H+ + Pyridoxal 5-phosphate  (cytosol)
   Genes: 1157447.3.1083_12.peg
   Rhea 10227; KEGG R00174; MetaNetX MNXR103361

Genes: 1157447.3.1188.peg, 1157447.3.1610.peg, 1157447.3.1953_4.peg, 1157447.3.552_4.peg, 1157447.3.1083_12.peg